Amino acids and related molecules in an organism or community that the file does not name
Subsystem of ML_bin_25_pep (JianfengLiu1/Biohydrogen_GEMs_iMeta), a genome-scale metabolic model of an organism or community that the file does not name. It holds 4 reactions and 2 genes.
The model file names no subsystems; reactions are grouped by the subsystem or pathway that their identifiers have in BiGG, VMH, KEGG or MetaCyc, so a group may be only a fragment of its pathway.

1. Imidazolonepropionase, EC 3.5.2.7
   4-Imidazolone-5-propanoate + H2O → N-Formimidoyl-L-glutamate  (cytosol)
   Genes: ML_bin_25_GM002619
   Rhea 23660, 23661; KEGG R02288; MetaNetX MNXR100896

2. O succinylhomoserine lyase  methanethiol, EC 4.2.99.9
   Methanethiol + O-Succinyl-L-homoserine → H+ + L-Methionine + Succinate  (cytosol)
   MetaNetX MNXR104383

3. L methionine R oxide  H2O2
   Hydrogen peroxide + L-Methionine → H2O + L methionine R oxide  (cytosol)
   Genes: ML_bin_25_GM001562
   MetaNetX MNXR101486

4. L methionine R oxide reductase  trdrd
   L methionine R oxide + Reduced thioredoxin → H2O + L-Methionine + Oxidized thioredoxin  (cytosol)
   Genes: ML_bin_25_GM001562
   MetaNetX MNXR101485